One subsystem of draft (petemeng/metagenomics-best-practices), a genome-scale metabolic model of an organism or community that the file does not name: 139 reactions and 140 genes.
The model file names no subsystems; reactions are grouped by the subsystem or pathway that their identifiers have in BiGG, VMH, KEGG or MetaCyc, so a group may be only a fragment of its pathway.

1. 4-amino-4-deoxychorismate synthase, EC 2.6.1.85
   Chorismate + L-Glutamine => 4-amino-4-deoxychorismate + L-Glutamate  (cytosol)
   Genes: SGB_006__k141_7426_1 or (SGB_006__k141_6394_5 and SGB_006__k141_7426_1)

2. 4-aminobenzoate synthase, EC 4.1.3.38
   4-amino-4-deoxychorismate => 4-Aminobenzoate + H+ + Pyruvate  (cytosol)
   Genes: SGB_006__k141_11894_6

3. Dihydropteroate synthase, EC 2.5.1.15
   4-Aminobenzoate + 6-hydroxymethyl-dihydropterin pyrophosphate => Dihydropteroate + Diphosphate  (cytosol)
   Genes: SGB_006__k141_37410_1

4. Dihydrofolate synthase, EC 6.3.2.12, 6.3.2.17
   ATP + Dihydropteroate + L-Glutamate => ADP + 7,8-Dihydrofolate + H+ + Phosphate  (cytosol)
   Genes: SGB_006__k141_18947_2

5. Dihydrofolate reductase, EC 1.5.1.3
   7,8-Dihydrofolate + H+ + Nicotinamide adenine dinucleotide phosphate - reduced <=> Nicotinamide adenine dinucleotide phosphate + 5,6,7,8-Tetrahydrofolate  (cytosol)
   Genes: SGB_006__k141_17799_3 or SGB_006__k141_2327_1 or SGB_006__k141_26520_3 or SGB_006__k141_47088_6

6. 1-deoxy-D-xylulose 5-phosphate synthase, EC 2.2.1.7
   Glyceraldehyde 3-phosphate + H+ + Pyruvate => CO2 + 1-deoxy-D-xylulose 5-phosphate  (cytosol)
   Genes: SGB_006__k141_11179_3

7. 1-deoxy-D-xylulose reductoisomerase, EC 1.1.1.267
   1-deoxy-D-xylulose 5-phosphate + H+ + Nicotinamide adenine dinucleotide phosphate - reduced => 2-C-methyl-D-erythritol 4-phosphate + Nicotinamide adenine dinucleotide phosphate  (cytosol)
   Genes: SGB_006__k141_38720_20

8. 2-C-methyl-D-erythritol 4-phosphate cytidylyltransferase, EC 2.7.7.60
   2-C-methyl-D-erythritol 4-phosphate + CTP + H+ => 4-(cytidine 5'-diphospho)-2-C-methyl-D-erythritol + Diphosphate  (cytosol)
   Genes: SGB_006__k141_33055_5

9. 4-(cytidine 5'-diphospho)-2-C-methyl-D-erythritol kinase, EC 2.7.1.148
   4-(cytidine 5'-diphospho)-2-C-methyl-D-erythritol + ATP => 2-phospho-4-(cytidine 5'-diphospho)-2-C-methyl-D-erythritol + ADP + H+  (cytosol)
   Genes: SGB_006__k141_10538_2

10. 2-C-methyl-D-erythritol 2,4-cyclodiphosphate synthase, EC 4.6.1.12
   2-phospho-4-(cytidine 5'-diphospho)-2-C-methyl-D-erythritol => 2-C-methyl-D-erythritol 2,4-cyclodiphosphate + CMP  (cytosol)
   Genes: SGB_006__k141_33055_6

11. 2C-methyl-D-erythritol 2,4 cyclodiphosphate dehydratase
   2-C-methyl-D-erythritol 2,4-cyclodiphosphate + Nicotinamide adenine dinucleotide - reduced => 1-hydroxy-2-methyl-2-(E)-butenyl 4-diphosphate + H2O + Nicotinamide adenine dinucleotide  (cytosol)
   Genes: SGB_006__k141_29852_9

12. 1-hydroxy-2-methyl-2-(E)-butenyl 4-diphosphate reductase (dmpp), EC 1.17.1.2
   1-hydroxy-2-methyl-2-(E)-butenyl 4-diphosphate + H+ + Nicotinamide adenine dinucleotide - reduced => Dimethylallyl diphosphate + H2O + Nicotinamide adenine dinucleotide  (cytosol)
   Genes: SGB_006__k141_20900_13 or SGB_006__k141_41879_9

13. Dimethylallyltranstransferase, EC 2.5.1.1
   Dimethylallyl diphosphate + Isopentenyl diphosphate => Geranyl diphosphate + Diphosphate  (cytosol)
   Genes: SGB_006__k141_11179_4

14. Geranyltranstransferase, EC 2.5.1.10
   Geranyl diphosphate + Isopentenyl diphosphate => Farnesyl diphosphate + Diphosphate  (cytosol)
   Genes: SGB_006__k141_11179_4

15. Heme O synthase, EC 2.5.1.-
   Farnesyl diphosphate + H2O + Protoheme => Heme O C49H56FeN4O5 + Diphosphate  (cytosol)
   Genes: SGB_006__k141_29065_4 or SGB_006__k141_31536_10

16. Octaprenyl pyrophosphate synthase, EC 2.5.1.90
   Farnesyl diphosphate + 5 Isopentenyl diphosphate => All-trans-Octaprenyl diphosphate + 5 Diphosphate  (cytosol)
   Genes: SGB_006__k141_14801_7

17. 1,4-dihydroxy-2-naphthoate octaprenyltransferase
   1,4-Dihydroxy-2-naphthoate + All-trans-Octaprenyl diphosphate => 2-Demethylmenaquinone 8 + CO2 + H+ + Diphosphate  (cytosol)
   Genes: SGB_006__k141_9931_2

18. S-adenosylmethione:2-demethylmenaquinone methyltransferase
   2-Demethylmenaquinone 8 + S-Adenosyl-L-methionine => S-Adenosyl-L-homocysteine + H+ + Menaquinone 8  (cytosol)
   Genes: SGB_006__k141_14946_12

19. L-aspartate oxidase
   L-Aspartate + Menaquinone 8 => H+ + Iminoaspartate + Menaquinol 8  (cytosol)
   Genes: SGB_006__k141_54626_13

20. Quinolinate synthase, EC 2.5.1.72
   Dihydroxyacetone phosphate + Iminoaspartate => 2 H2O + Phosphate + Quinolinate  (cytosol)
   Genes: SGB_006__k141_50291_3

21. Nicotinate-nucleotide diphosphorylase (carboxylating), EC 2.4.2.19
   2 H+ + 5-Phospho-alpha-D-ribose 1-diphosphate + Quinolinate => CO2 + Nicotinate D-ribonucleotide + Diphosphate  (cytosol)

22. 1,4-dihydroxy-2-naphthoate octaprenyltransferase, EC 2.5.1.74
   1,4-Dihydroxy-2-naphthoate + H+ + All-trans-Octaprenyl diphosphate => 2-Demethylmenaquinol 8 + CO2 + Diphosphate  (cytosol)
   Genes: SGB_006__k141_9931_2

23. S-adenosylmethione:2-demthylmenaquinole methyltransferase (menaquinone 8), EC 2.1.1.163
   2-Demethylmenaquinol 8 + S-Adenosyl-L-methionine => S-Adenosyl-L-homocysteine + H+ + Menaquinol 8  (cytosol)
   Genes: SGB_006__k141_14946_12

24. Hydroxybenzoate octaprenyltransferase, EC 2.5.1.39
   4-Hydroxybenzoate + All-trans-Octaprenyl diphosphate => 3-Octaprenyl-4-hydroxybenzoate + Diphosphate  (cytosol)
   Genes: SGB_006__k141_3782_4

25. Octaprenyl-hydroxybenzoate decarboxylase, EC 4.1.1.98
   3-Octaprenyl-4-hydroxybenzoate + H+ => 2-Octaprenylphenol + CO2  (cytosol)
   Genes: SGB_006__k141_14860_2 or SGB_006__k141_15326_4

26. 2-Octaprenylphenol hydroxylase
   2-Octaprenylphenol + 0.5 O2 => 2-Octaprenyl-6-hydroxyphenol  (cytosol)
   Genes: SGB_006__k141_14946_14

27. 2-Octaprenylphenol hydroxylase (NADPH)
   2-Octaprenylphenol + H+ + Nicotinamide adenine dinucleotide phosphate - reduced + O2 => 2-Octaprenyl-6-hydroxyphenol + H2O + Nicotinamide adenine dinucleotide phosphate  (cytosol)
   Genes: SGB_006__k141_51454_1

28. Undecaprenyl diphosphate synthase, EC 2.5.1.31
   Farnesyl diphosphate + 8 Isopentenyl diphosphate + H+ => 8 Diphosphate + Undecaprenyl diphosphate  (cytosol)
   Genes: SGB_006__k141_38720_18

29. Isopentenyl-diphosphate D-isomerase, EC 5.3.3.2
   Isopentenyl diphosphate <=> Dimethylallyl diphosphate  (cytosol)
   Genes: SGB_006__k141_57888_2

30. 1-hydroxy-2-methyl-2-(E)-butenyl 4-diphosphate reductase (ipdp), EC 1.17.1.2
   1-hydroxy-2-methyl-2-(E)-butenyl 4-diphosphate + H+ + Nicotinamide adenine dinucleotide - reduced => H2O + Isopentenyl diphosphate + Nicotinamide adenine dinucleotide  (cytosol)
   Genes: SGB_006__k141_20900_13 or SGB_006__k141_41879_9

31. Pyridoxine 5'-phosphate synthase
   1-deoxy-D-xylulose 5-phosphate + Nicotinamide adenine dinucleotide + O-Phospho-4-hydroxy-L-threonine => CO2 + 2 H2O + H+ + Nicotinamide adenine dinucleotide - reduced + Pyridoxine 5'-phosphate + Phosphate  (cytosol)
   Genes: SGB_006__k141_54626_3 or (SGB_006__k141_3735_10 and SGB_006__k141_54626_3)

32. Pyridoxine 5'-phosphate oxidase, EC 1.4.3.5
   O2 + Pyridoxine 5'-phosphate => Hydrogen peroxide + Pyridoxal 5'-phosphate  (cytosol)
   Genes: SGB_006__k141_28566_3

33. D-alanine transaminase
   D-Alanine + Pyridoxal 5'-phosphate => Pyridoxamine 5'-phosphate + Pyruvate  (cytosol)
   Genes: SGB_006__k141_13034_1 or SGB_006__k141_50114_1 or (SGB_006__k141_13034_1 and SGB_006__k141_50114_1)

34. Pyridoxamine 5'-phosphate oxidase, EC 1.4.3.5
   H2O + O2 + Pyridoxamine 5'-phosphate => Hydrogen peroxide + Ammonium + Pyridoxal 5'-phosphate  (cytosol)
   Genes: SGB_006__k141_28566_3

35. Alanine transaminase
   L-Alanine + Pyridoxal 5'-phosphate => Pyridoxamine 5'-phosphate + Pyruvate  (cytosol)
   Genes: SGB_006__k141_13034_1 or SGB_006__k141_50114_1 or (SGB_006__k141_13034_1 and SGB_006__k141_50114_1)

36. Pyridoxal 5-phosphate phosphatase, EC 3.1.3.74
   H2O + Pyridoxal 5'-phosphate => Phosphate + Pyridoxal  (cytosol)
   Genes: SGB_006__k141_48179_4

37. Pyridoxal kinase, EC 2.7.1.35
   ATP + Pyridoxal => ADP + H+ + Pyridoxal 5'-phosphate  (cytosol)

38. Thiazole phosphate synthesis
   ATP + L-Cysteine + 1-deoxy-D-xylulose 5-phosphate + L-Tyrosine => 4-Hydroxy-benzyl alcohol + 4-Methyl-5-(2-phosphoethyl)-thiazole + L-Alanine + AMP + CO2 + H2O + H+ + Diphosphate  (cytosol)
   Genes: SGB_006__k141_21668_2 or SGB_006__k141_26031_2 or (SGB_006__k141_26031_2 and SGB_006__k141_44024_5) or (SGB_006__k141_26031_1 and SGB_006__k141_26031_3 and SGB_006__k141_44024_5 and SGB_006__k141_56622_2) or (SGB_006__k141_1691_5 and SGB_006__k141_26031_1 and SGB_006__k141_26031_3 and SGB_006__k141_55734_4 and SGB_006__k141_56622_2) or (SGB_006__k141_26031_1 and SGB_006__k141_26031_3 and SGB_006__k141_44024_5 and SGB_006__k141_55734_4 and SGB_006__k141_56622_2) or (SGB_006__k141_26031_1 and SGB_006__k141_44024_5 and SGB_006__k141_52907_2 and SGB_006__k141_55734_4 and SGB_006__k141_56622_2) or (SGB_006__k141_26031_1 and SGB_006__k141_26031_2 and SGB_006__k141_26031_3 and SGB_006__k141_44024_5 and SGB_006__k141_55734_4 and SGB_006__k141_56622_2)

39. Thiamine-phosphate diphosphorylase, EC 2.5.1.3
   2-Methyl-4-amino-5-hydroxymethylpyrimidine diphosphate + 4-Methyl-5-(2-phosphoethyl)-thiazole + H+ => Diphosphate + Thiamin monophosphate  (cytosol)
   Genes: SGB_006__k141_52907_1

40. Thiamine-phosphate kinase, EC 2.7.4.16
   ATP + Thiamin monophosphate => ADP + Thiamine diphosphate  (cytosol)
   Genes: SGB_006__k141_21668_2 or SGB_006__k141_55734_4

41. 2-oxoglutarate decarboxylase, EC 4.1.1.71
   2-Oxoglutarate + H+ + Thiamine diphosphate => CO2 + Succinate semialdehyde-thiamin diphosphate anion  (cytosol)
   Genes: SGB_006__k141_50202_1

42. 2-succinyl-6-hydroxy-2,4-cyclohexadiene 1-carboxylate synthase
   Isochorismate + Succinate semialdehyde-thiamin diphosphate anion => 2-Succinyl-6-hydroxy-2,4-cyclohexadiene-1-carboxylate + Pyruvate + Thiamine diphosphate  (cytosol)
   Genes: SGB_006__k141_50202_1

43. O-succinylbenzoate-CoA synthase, EC 4.2.1.113
   2-Succinyl-6-hydroxy-2,4-cyclohexadiene-1-carboxylate => H2O + O-Succinylbenzoate  (cytosol)
   Genes: SGB_006__k141_21431_5

44. O-succinylbenzoate-CoA ligase, EC 6.2.1.26
   ATP + Coenzyme A + O-Succinylbenzoate => AMP + Diphosphate + O-Succinylbenzoyl-CoA  (cytosol)
   Genes: SGB_006__k141_21431_4

45. Naphthoate synthase, EC 4.1.3.36
   O-Succinylbenzoyl-CoA => Coenzyme A + 1,4-Dihydroxy-2-naphthoate  (cytosol)
   Genes: SGB_006__k141_44394_3 or SGB_006__k141_9946_1

46. Thiamin pyrophosphatase, EC 3.6.1.-, 3.6.1.15
   H2O + Thiamine diphosphate => H+ + Phosphate + Thiamin monophosphate  (cytosol)
   Genes: SGB_006__k141_4345_4

47. 8-amino-7-oxononanoate synthase, EC 2.3.1.47
   L-Alanine + H+ + Pimeloyl-CoA <=> 8-Amino-7-oxononanoate + CO2 + Coenzyme A  (cytosol)
   Genes: SGB_006__k141_41137_2

48. Adenosylmethionine-8-amino-7-oxononanoate transaminase, EC 2.6.1.62
   8-Amino-7-oxononanoate + S-Adenosyl-L-methionine <=> S-Adenosyl-4-methylthio-2-oxobutanoate + 7,8-Diaminononanoate  (cytosol)
   Genes: SGB_006__k141_41137_4 or SGB_006__k141_45907_1

49. Dethiobiotin synthase, EC 6.3.3.3
   ATP + CO2 + 7,8-Diaminononanoate => ADP + Dethiobiotin + 3 H+ + Phosphate  (cytosol)
   Genes: SGB_006__k141_14087_2

50. Biotin synthase, EC 2.8.1.6
   S-Adenosyl-L-methionine + Dethiobiotin + Sulfur => Biotin + 5'-Deoxyadenosine + H+ + L-Methionine  (cytosol)
   Genes: SGB_006__k141_41137_3

51. 5'-deoxyadenosine nuclosidase
   5'-Deoxyadenosine + H2O => 5'-deoxyribose + Adenine  (cytosol)
   Genes: SGB_006__k141_42138_2

52. Gamma-glutamylcysteine synthetase, EC 6.3.2.2
   ATP + L-Cysteine + L-Glutamate => ADP + Gamma-L-Glutamyl-L-cysteine + H+ + Phosphate  (cytosol)
   Genes: SGB_006__k141_19927_4

53. Glutathione synthetase, EC 6.3.2.3
   ATP + Gamma-L-Glutamyl-L-cysteine + Glycine => ADP + Reduced glutathione + H+ + Phosphate  (cytosol)
   Genes: SGB_006__k141_22157_8

54. Formaldehyde glutathione ligase (spontaneous), EC 4.4.1.22
   Formaldehyde + Reduced glutathione <=> Hydroxymethylglutathione  (cytosol)
   Genes: none (spontaneous)

55. Formaldehyde dehydrogenase, EC 1.1.1.284
   Hydroxymethylglutathione + Nicotinamide adenine dinucleotide <=> S-Formylglutathione + H+ + Nicotinamide adenine dinucleotide - reduced  (cytosol)
   Genes: SGB_006__k141_8422_6

56. S-Formylglutathione hydralase, EC 3.1.2.12
   S-Formylglutathione + H2O => Formate + Reduced glutathione + H+  (cytosol)
   Genes: SGB_006__k141_37487_2 or SGB_006__k141_8422_5

57. Glutathione oxidoreductase, EC 1.8.1.7
   Oxidized glutathione + H+ + Nicotinamide adenine dinucleotide phosphate - reduced <=> 2 Reduced glutathione + Nicotinamide adenine dinucleotide phosphate  (cytosol)
   Genes: SGB_006__k141_6224_1

58. Glutamyl-tRNA synthetase, EC 6.1.1.17, 6.1.1.24
   ATP + L-Glutamate + TRNA (Glu) => AMP + L-Glutamyl-tRNA(Glu) + Diphosphate  (cytosol)
   Genes: SGB_006__k141_17416_1 or SGB_006__k141_29150_5

59. Glutamyl-tRNA reductase, EC 1.2.1.70
   L-Glutamyl-tRNA(Glu) + H+ + Nicotinamide adenine dinucleotide phosphate - reduced => L-Glutamate 1-semialdehyde + Nicotinamide adenine dinucleotide phosphate + TRNA (Glu)  (cytosol)
   Genes: SGB_006__k141_25885_3

60. Glutamate-1-semialdehyde aminotransferase, EC 5.4.3.8
   L-Glutamate 1-semialdehyde <=> 5-Amino-4-oxopentanoate  (cytosol)
   Genes: SGB_006__k141_8746_8

61. Porphobilinogen synthase, EC 4.2.1.24
   2 5-Amino-4-oxopentanoate => 2 H2O + H+ + Porphobilinogen  (cytosol)
   Genes: SGB_006__k141_14574_4 or SGB_006__k141_5663_2

62. Hydroxymethylbilane synthase, EC 2.5.1.61, 4.3.1.8
   H2O + 4 Porphobilinogen => Hydroxymethylbilane + 4 Ammonium  (cytosol)

63. Uroporphyrinogen-III synthase, EC 4.2.1.75
   Hydroxymethylbilane => H2O + Uroporphyrinogen III  (cytosol)

64. Uroporphyrinogen methyltransferase, EC 2.1.1.107
   2 S-Adenosyl-L-methionine + Uroporphyrinogen III => 2 S-Adenosyl-L-homocysteine + Dihydrosirohydrochlorin + H+  (cytosol)
   Genes: SGB_006__k141_26974_4 or SGB_006__k141_29280_14

65. Sirohydrochlorin dehydrogenase (NAD), EC 1.3.1.76
   Dihydrosirohydrochlorin + Nicotinamide adenine dinucleotide => H+ + Nicotinamide adenine dinucleotide - reduced + Sirohydrochlorin  (cytosol)
   Genes: SGB_006__k141_26974_4 or SGB_006__k141_29280_14

66. Sirohydrochlorin ferrochelatase, EC 4.99.1.4
   Fe2+ + Sirohydrochlorin => 3 H+ + Siroheme  (cytosol)
   Genes: SGB_006__k141_26974_4 or SGB_006__k141_29280_14

67. Uroporphyrinogen decarboxylase (uroporphyrinogen III), EC 4.1.1.37
   4 H+ + Uroporphyrinogen III => 4 CO2 + Coproporphyrinogen III  (cytosol)
   Genes: SGB_006__k141_34136_1

68. Coproporphyrinogen oxidase (O2 required), EC 1.3.3.3
   Coproporphyrinogen III + 2 H+ + O2 => 2 CO2 + 2 H2O + Protoporphyrinogen IX  (cytosol)
   Genes: SGB_006__k141_14768_6 or SGB_006__k141_43812_4

69. Protoporphyrinogen oxidase (aerobic), EC 1.3.3.4
   1.5 O2 + Protoporphyrinogen IX => 3 H2O + Protoporphyrin  (cytosol)
   Genes: SGB_006__k141_11531_7 or SGB_006__k141_26089_5 or SGB_006__k141_55943_3

70. Ferrochelatase, EC 4.99.1.1
   Fe2+ + Protoporphyrin => 2 H+ + Protoheme  (cytosol)
   Genes: SGB_006__k141_28838_11 or SGB_006__k141_56381_6

71. Protoporphyrinogen oxidase (anaerobic), EC 1.3.3.4
   3 Fumarate + Protoporphyrinogen IX => Protoporphyrin + 3 Succinate  (cytosol)
   Genes: SGB_006__k141_11531_7

72. Oxygen Independent coproporphyrinogen-III oxidase, EC 1.3.98.3, 1.3.99.22
   2 S-Adenosyl-L-methionine + Coproporphyrinogen III => 2 CO2 + 2 5'-Deoxyadenosine + 2 L-Methionine + Protoporphyrinogen IX  (cytosol)
   Genes: SGB_006__k141_11239_11 or SGB_006__k141_16432_1

73. O-Phospho-4-hydroxy-L-threonine:2-oxoglutarate aminotransferase, EC 2.6.1.52
   L-Glutamate + 2-Oxo-3-hydroxy-4-phosphobutanoate <=> 2-Oxoglutarate + O-Phospho-4-hydroxy-L-threonine  (cytosol)
   Genes: SGB_006__k141_4724_1 or SGB_006__k141_49414_2

74. 2-succinyl-5-enolpyruvyl-6-hydroxy-3-cyclohexene-1-carboxylate synthase, EC 2.2.1.9
   2-Oxoglutarate + H+ + Isochorismate => 2-succinyl-5-enolpyruvyl-6-hydroxy-3-cyclohexene-1-carboxylate + CO2  (cytosol)
   Genes: SGB_006__k141_50202_1

75. 2-succinyl-6-hydroxy-2,4-cyclohexadiene 1-carboxylate synthase, EC 4.2.99.20
   2-succinyl-5-enolpyruvyl-6-hydroxy-3-cyclohexene-1-carboxylate => 2-Succinyl-6-hydroxy-2,4-cyclohexadiene-1-carboxylate + Pyruvate  (cytosol)
   Genes: SGB_006__k141_21431_6

76. 4-Hydroxy-L-threonine synthase, EC 4.2.3.1
   H2O + O-Phospho-4-hydroxy-L-threonine => 4-Hydroxy-L-threonine + Phosphate  (cytosol)
   Genes: SGB_006__k141_14379_4

77. 4-Hydroxy-L-threonine kinase, EC 2.7.1
   4-Hydroxy-L-threonine + ATP => ADP + H+ + O-Phospho-4-hydroxy-L-threonine  (cytosol)
   Genes: SGB_006__k141_14379_5

78. Adenosyl cobinamide kinase, EC 2.7.1.156
   Adenosyl cobinamide + ATP => Adenosyl cobinamide phosphate + ADP + H+  (cytosol)
   Genes: SGB_006__k141_56342_2

79. 4-amino-2-methyl-5-phosphomethylpyrimidine synthetase
   5-amino-1-(5-phospho-D-ribosyl)imidazole + H2O + Nicotinamide adenine dinucleotide => 4-Amino-2-methyl-5-phosphomethylpyrimidine + 2 Formate + 3 H+ + Nicotinamide adenine dinucleotide - reduced  (cytosol)
   Genes: SGB_006__k141_57310_2

80. Phosphomethylpyrimidine kinase, EC 2.7.4.7
   4-Amino-2-methyl-5-phosphomethylpyrimidine + ATP => 2-Methyl-4-amino-5-hydroxymethylpyrimidine diphosphate + ADP  (cytosol)

81. 2-Methyl-4-amino-5-hydroxymethylpyrimidine diphosphatase
   2-Methyl-4-amino-5-hydroxymethylpyrimidine diphosphate + H2O => 4-Amino-2-methyl-5-phosphomethylpyrimidine + H+ + Phosphate  (cytosol)
   Genes: SGB_006__k141_4345_4

82. Aspartate 1-decarboxylase, EC 4.1.1.11, 4.1.1.15
   L-Aspartate + H+ => Beta-Alanine + CO2  (cytosol)
   Genes: SGB_006__k141_16564_1

83. Pantothenate synthase, EC 6.3.2.1
   Beta-Alanine + ATP + (R)-Pantoate => AMP + H+ + (R)-Pantothenate + Diphosphate  (cytosol)
   Genes: SGB_006__k141_29150_9

84. Pantothenate kinase, EC 2.7.1.33
   ATP + (R)-Pantothenate => D-4'-Phosphopantothenate + ADP + H+  (cytosol)
   Genes: SGB_006__k141_31760_2

85. Phosphopantothenate-cysteine ligase, EC 6.3.2.5
   D-4'-Phosphopantothenate + CTP + L-Cysteine => N-((R)-4-Phosphopantothenoyl)-L-cysteine + CMP + H+ + Diphosphate  (cytosol)
   Genes: SGB_006__k141_7926_9

86. Phosphopantothenoylcysteine decarboxylase, EC 4.1.1.36
   N-((R)-4-Phosphopantothenoyl)-L-cysteine + H+ => CO2 + Pantetheine 4'-phosphate  (cytosol)
   Genes: SGB_006__k141_7926_9

87. Pantetheine-phosphate adenylyltransferase, EC 2.7.7.3
   ATP + H+ + Pantetheine 4'-phosphate => Dephospho-CoA + Diphosphate  (cytosol)
   Genes: SGB_006__k141_37744_3

88. Dephospho-CoA kinase, EC 2.7.1.24
   ATP + Dephospho-CoA => ADP + Coenzyme A + H+  (cytosol)
   Genes: SGB_006__k141_54725_3

89. L-aspartate oxidase
   L-Aspartate + Ubiquinone-8 => H+ + Iminoaspartate + Ubiquinol-8  (cytosol)
   Genes: SGB_006__k141_54626_13

90. L-aspartate oxidase, EC 1.5.99
   L-Aspartate + Fumarate => H+ + Iminoaspartate + Succinate  (cytosol)
   Genes: SGB_006__k141_54626_13

91. L-aspartate oxidase, EC 1.4.3.16
   L-Aspartate + O2 => Hydrogen peroxide + H+ + Iminoaspartate  (cytosol)
   Genes: SGB_006__k141_54626_13

92. 6-carboxyhexanoate-CoA ligase, EC 6.2.1.14
   ATP + Coenzyme A + Pimelate => AMP + Pimeloyl-CoA + Diphosphate  (cytosol)

93. Chorismate pyruvate lyase, EC 4.1.3.40
   Chorismate => 4-Hydroxybenzoate + Pyruvate  (cytosol)
   Genes: SGB_006__k141_11894_6 or SGB_006__k141_52932_2

94. Cob I yrinate a c diamide adenosyltransferase 1
   ATP + Cob-I-yrinate-a-c-diamide + H+ <=> Adenosyl-cobyrinate-a-c-diamide + Inorganic triphosphate  (cytosol)
   Genes: SGB_006__k141_56342_4

95. Cob I yrinate a c diamide adenosyltransferase 2
   ATP + Cob-I-yrinate-a-c-diamide + H2O => Adenosyl-cobyrinate-a-c-diamide + Phosphate + Diphosphate  (cytosol)

96. 3,4-Dihydroxy-2-butanone-4-phosphate synthase, EC 4.1.99.12
   D-Ribulose 5-phosphate => 3,4-dihydroxy-2-butanone 4-phosphate + Formate  (cytosol)
   Genes: SGB_006__k141_21668_5 or SGB_006__k141_23526_8

97. Riboflavin synthase, EC 2.5.1.78, 2.5.1.9
   4-(1-D-Ribitylamino)-5-aminouracil + 3,4-dihydroxy-2-butanone 4-phosphate => 6,7-Dimethyl-8-(1-D-ribityl)lumazine + 2 H2O + Phosphate  (cytosol)
   Genes: SGB_006__k141_2078_3 or SGB_006__k141_21668_4 or SGB_006__k141_21668_6

98. Riboflavin synthase, EC 2.5.1.9
   2 6,7-Dimethyl-8-(1-D-ribityl)lumazine => 4-(1-D-Ribitylamino)-5-aminouracil + Riboflavin C17H20N4O6  (cytosol)
   Genes: SGB_006__k141_2078_3 or SGB_006__k141_21668_4

99. Flavin reductase, EC 1.5.1.30, 1.5.1.41
   H+ + Nicotinamide adenine dinucleotide phosphate - reduced + Riboflavin C17H20N4O6 => Nicotinamide adenine dinucleotide phosphate + Reduced riboflavin  (cytosol)
   Genes: SGB_006__k141_14860_3 or (SGB_006__k141_29280_5 and SGB_006__k141_29280_6)

100. Flavin reductase (NAD), EC 1.5.1.36, 1.5.1.41
   H+ + Nicotinamide adenine dinucleotide - reduced + Riboflavin C17H20N4O6 => Nicotinamide adenine dinucleotide + Reduced riboflavin  (cytosol)
   Genes: SGB_006__k141_14860_3

101. Riboflavin kinase, EC 2.7.1.26
   ATP + Riboflavin C17H20N4O6 => ADP + FMN C17H19N4O9P + H+  (cytosol)
   Genes: SGB_006__k141_41879_5

102. FMN adenylyltransferase, EC 2.7.7.2
   ATP + FMN C17H19N4O9P + H+ => Flavin adenine dinucleotide oxidized + Diphosphate  (cytosol)
   Genes: SGB_006__k141_41879_5

103. FMN reductase, EC 1.5.1.-, 1.5.1.36, 1.5.1.39, 1.5.1.41, 1.5.1.42
   FMN C17H19N4O9P + H+ + Nicotinamide adenine dinucleotide - reduced => Reduced FMN + Nicotinamide adenine dinucleotide  (cytosol)
   Genes: SGB_006__k141_14860_3

104. FMN reductase, EC 1.5.1.-, 1.5.1.38, 1.5.1.39
   FMN C17H19N4O9P + H+ + Nicotinamide adenine dinucleotide phosphate - reduced => Reduced FMN + Nicotinamide adenine dinucleotide phosphate  (cytosol)
   Genes: SGB_006__k141_14860_3 or (SGB_006__k141_29280_5 and SGB_006__k141_29280_6)

105. Dihydromonapterin reductase
   Dihydromonapterin + H+ + Nicotinamide adenine dinucleotide phosphate - reduced => Nicotinamide adenine dinucleotide phosphate + Tetrahydromonapterin  (cytosol)
   Genes: SGB_006__k141_47088_6

106. Erythrose 4-phosphate dehydrogenase, EC 1.2.1.72
   D-Erythrose 4-phosphate + H2O + Nicotinamide adenine dinucleotide <=> 4-Phospho-D-erythronate + 2 H+ + Nicotinamide adenine dinucleotide - reduced  (cytosol)
   Genes: SGB_006__k141_19944_1 or SGB_006__k141_56210_2

107. Erythronate 4-phosphate (4per) dehydrogenase, EC 1.1.1.290
   4-Phospho-D-erythronate + Nicotinamide adenine dinucleotide <=> H+ + Nicotinamide adenine dinucleotide - reduced + 2-Oxo-3-hydroxy-4-phosphobutanoate  (cytosol)
   Genes: SGB_006__k141_39904_2

108. FAD reductase, EC 1.5.1.36, 1.5.1.37, 1.5.1.45
   Flavin adenine dinucleotide oxidized + H+ + Nicotinamide adenine dinucleotide - reduced => Flavin adenine dinucleotide reduced + Nicotinamide adenine dinucleotide  (cytosol)
   Genes: SGB_006__k141_14860_3

109. FAD reductase, EC 1.5.1.30, 1.5.1.45
   Flavin adenine dinucleotide oxidized + H+ + Nicotinamide adenine dinucleotide phosphate - reduced => Flavin adenine dinucleotide reduced + Nicotinamide adenine dinucleotide phosphate  (cytosol)
   Genes: SGB_006__k141_29280_5 and SGB_006__k141_29280_6

110. GDP diphosphokinase, EC 2.7.6.5
   ATP + GDP => AMP + H+ + Guanosine 3',5'-bis(diphosphate)  (cytosol)
   Genes: SGB_006__k141_16017_2 or SGB_006__k141_45418_11

111. Guanosine-3',5'-bis(diphosphate) 3'-diphosphatase, EC 3.1.7.2
   H2O + Guanosine 3',5'-bis(diphosphate) => GDP + Diphosphate  (cytosol)
   Genes: SGB_006__k141_45418_11

112. Glutathione hydralase (periplasmic), EC 3.4.19.13
   Reduced glutathione + H2O => Cys Gly + L-Glutamate  (periplasm)
   Genes: SGB_006__k141_43716_1

113. GTP cyclohydrolase I, EC 3.5.4.16
   GTP + H2O => 2-Amino-4-hydroxy-6-(erythro-1,2,3-trihydroxypropyl)dihydropteridine triphosphate + Formate + H+  (cytosol)
   Genes: SGB_006__k141_7926_13

114. Dihydroneopterin triphosphate pyrophosphatase, EC 3.6.1.67
   2-Amino-4-hydroxy-6-(erythro-1,2,3-trihydroxypropyl)dihydropteridine triphosphate + H2O => Dihydroneopterin monophosphate + H+ + Diphosphate  (cytosol)
   Genes: SGB_006__k141_47160_2 or SGB_006__k141_49763_3 or SGB_006__k141_57888_2 or SGB_006__k141_6988_2 or SGB_006__k141_8235_1

115. Dihydroneopterin monophosphate dephosphorylase, EC 3.6.1.-
   Dihydroneopterin monophosphate + H2O => Dihydroneopterin + Phosphate  (cytosol)
   Genes: SGB_006__k141_47160_2 or SGB_006__k141_57888_2 or SGB_006__k141_6988_2 or SGB_006__k141_8235_1

116. Dihydroneopterin aldolase reversible, EC 4.1.2.25
   Dihydroneopterin <=> 6-hydroxymethyl dihydropterin + Glycolaldehyde  (cytosol)
   Genes: SGB_006__k141_14642_7

117. 6-hydroxymethyl-dihydropterin pyrophosphokinase, EC 2.7.6.3
   6-hydroxymethyl dihydropterin + ATP => 6-hydroxymethyl-dihydropterin pyrophosphate + AMP + H+  (cytosol)
   Genes: SGB_006__k141_29150_7

118. GTP cyclohydrolase II (25drapp), EC 3.5.4.25
   GTP + 3 H2O => 2,5-Diamino-6-(ribosylamino)-4-(3H)-pyrimidinone 5'-phosphate + Formate + 2 H+ + Diphosphate  (cytosol)
   Genes: SGB_006__k141_21668_5 or SGB_006__k141_33444_4

119. Diaminohydroxyphosphoribosylaminopryrimidine deaminase (25drapp), EC 3.5.4.26
   2,5-Diamino-6-(ribosylamino)-4-(3H)-pyrimidinone 5'-phosphate + H2O + H+ => 5-Amino-6-(5'-phosphoribosylamino)uracil + Ammonium  (cytosol)
   Genes: SGB_006__k141_21668_7

120. 5-amino-6-(5-phosphoribosylamino)uracil reductase, EC 1.1.1.193
   5-Amino-6-(5'-phosphoribosylamino)uracil + H+ + Nicotinamide adenine dinucleotide phosphate - reduced => 5-Amino-6-(5'-phosphoribitylamino)uracil + Nicotinamide adenine dinucleotide phosphate  (cytosol)
   Genes: SGB_006__k141_21668_7

121. Pyrimidine phosphatase, EC 3.1.3.-, 3.1.3.104
   5-Amino-6-(5'-phosphoribitylamino)uracil + H2O => 4-(1-D-Ribitylamino)-5-aminouracil + Phosphate  (cytosol)
   Genes: SGB_006__k141_26089_3 or SGB_006__k141_31145_1

122. GTP diphosphokinase, EC 2.7.6.5
   ATP + GTP => AMP + Guanosine 3'-diphosphate 5'-triphosphate + H+  (cytosol)
   Genes: SGB_006__k141_16017_2

123. Guanosine 3'-diphosphate 5'-triphosphate 3'-diphosphatase, EC 3.1.7.2
   Guanosine 3'-diphosphate 5'-triphosphate + H2O => GTP + Diphosphate  (cytosol)
   Genes: SGB_006__k141_45418_11

124. Guanosine-5'-triphosphate,3'-diphosphate diphosphatase, EC 3.6.1.11, 3.6.1.40
   Guanosine 3'-diphosphate 5'-triphosphate + H2O => H+ + Phosphate + Guanosine 3',5'-bis(diphosphate)  (cytosol)
   Genes: SGB_006__k141_26578_5

125. Hydroxymethylpyrimidine kinase (ATP), EC 2.7.1.49
   4-Amino-5-hydroxymethyl-2-methylpyrimidine + ATP => 4-Amino-2-methyl-5-phosphomethylpyrimidine + ADP + H+  (cytosol)
   Genes: SGB_006__k141_45719_2

126. Isochorismate synthase, EC 5.4.4.2
   Chorismate <=> Isochorismate  (cytosol)
   Genes: SGB_006__k141_211_6

127. 3-methyl-2-oxobutanoate hydroxymethyltransferase, EC 2.1.2.11
   3-Methyl-2-oxobutanoate + H2O + 5,10-Methylenetetrahydrofolate => 2-Dehydropantoate + 5,6,7,8-Tetrahydrofolate  (cytosol)
   Genes: SGB_006__k141_29150_8 or SGB_006__k141_29739_8

128. 2-dehydropantoate 2-reductase, EC 1.1.1.169
   2-Dehydropantoate + H+ + Nicotinamide adenine dinucleotide phosphate - reduced => Nicotinamide adenine dinucleotide phosphate + (R)-Pantoate  (cytosol)
   Genes: SGB_006__k141_13835_9 or SGB_006__k141_41887_1

129. NAD diphosphatase, EC 3.6.1.22, 3.6.1.9
   H2O + Nicotinamide adenine dinucleotide => AMP + 2 H+ + NMN  (cytosol)
   Genes: SGB_006__k141_13843_7 or SGB_006__k141_57888_2

130. Nicotinamide-nucleotide adenylyltransferase, EC 2.7.7.1, 2.7.7.18
   ATP + H+ + NMN => Nicotinamide adenine dinucleotide + Diphosphate  (cytosol)
   Genes: SGB_006__k141_3439_6

131. Nicotinamide-nucleotide amidase, EC 3.5.1.42
   H2O + NMN => Ammonium + Nicotinate D-ribonucleotide  (cytosol)
   Genes: SGB_006__k141_3226_1

132. NAD kinase, EC 2.7.1.23
   ATP + Nicotinamide adenine dinucleotide => ADP + H+ + Nicotinamide adenine dinucleotide phosphate  (cytosol)
   Genes: SGB_006__k141_11179_1

133. NAD synthase (nh3), EC 6.3.1.5, 6.3.5.1
   ATP + Deamino-NAD+ + Ammonium => AMP + H+ + Nicotinamide adenine dinucleotide + Diphosphate  (cytosol)
   Genes: SGB_006__k141_4345_3 or SGB_006__k141_50329_3

134. Thiamine kinase, EC 2.7.1.89
   ATP + Thiamin => ADP + H+ + Thiamin monophosphate  (cytosol)
   Genes: SGB_006__k141_12760_9

135. Tyrosine lyase, EC 4.1.99.19
   S-Adenosyl-L-methionine + Nicotinamide adenine dinucleotide phosphate - reduced + L-Tyrosine => P-Cresol + 5'-Deoxyadenosine + Dehydroglycine + H+ + L-Methionine + Nicotinamide adenine dinucleotide phosphate  (cytosol)
   Genes: SGB_006__k141_26031_1

136. Fe(III) reduction
   Flavin adenine dinucleotide reduced + 2 Iron (Fe3+) => Flavin adenine dinucleotide oxidized + 2 Fe2+ + 2 H+  (cytosol)
   Genes: SGB_006__k141_14860_3

137. Iron-sulfur cluster repair
   [3Fe-4S] damaged iron-sulfur cluster + Fe2+ => [4Fe-4S] iron-sulfur cluster  (cytosol)
   Genes: SGB_006__k141_1187_3

138. Iron-sulfur cluster damage (peroxide, spontaneous)
   2 [4Fe-4S] iron-sulfur cluster + Hydrogen peroxide + 2 H+ => 2 [3Fe-4S] damaged iron-sulfur cluster + 2 Iron (Fe3+) + 2 H2O  (cytosol)
   Genes: none (spontaneous)

139. Iron-sulfur cluster damage (nitrous oxide, spontaneous)
   2 [4Fe-4S] iron-sulfur cluster + 2 H+ + 2 Nitric oxide => 2 [3Fe-4S] damaged iron-sulfur cluster + 2 Iron (Fe3+) + H2O + Nitrous oxide  (cytosol)
   Genes: none (spontaneous)

Subsystem: Cofactor and Prosthetic Group Biosynthesis